One subsystem of Mada85 (Talon-Jost/SynCom), a genome-scale metabolic model of an organism or community that the file does not name: 29 reactions and 6 genes.

1. Succinyl-CoA:acetyl-CoA C-acyltransferase, EC 2.3.1.9, 2.3.1.16
   CoA + 3-Oxoadipyl-CoA → Acetyl-CoA + Succinyl-CoA  (cytosol)
   Genes: gnl_DSMZ_unitig_0_quiver_consensus_1499749_1501008 or gnl_DSMZ_unitig_0_quiver_consensus_2292460_2293506

2. acetyl-CoA:propanoyl-CoA 2-C-acetyltransferase, EC 2.3.1.9, 2.3.1.16
   Acetyl-CoA + Propionyl-CoA ⇌ CoA + 2-Methylacetoacetyl-CoA  (cytosol)
   Genes: gnl_DSMZ_unitig_0_quiver_consensus_1499749_1501008 or gnl_DSMZ_unitig_0_quiver_consensus_2292460_2293506

3. butanoyl-CoA:acetyl-CoA C-butanoyltransferase, EC 2.3.1.9, 2.3.1.16
   Acetyl-CoA + Butyryl-CoA ⇌ CoA + 3-Oxohexanoyl-CoA  (cytosol)
   Genes: gnl_DSMZ_unitig_0_quiver_consensus_1499749_1501008 or gnl_DSMZ_unitig_0_quiver_consensus_2292460_2293506

4. Octanoyl-CoA:acetyl-CoA C-acyltransferase, EC 2.3.1.9, 2.3.1.16
   Acetyl-CoA + Octanoyl-CoA ⇌ CoA + 3-Oxodecanoyl-CoA  (cytosol)
   Genes: gnl_DSMZ_unitig_0_quiver_consensus_1499749_1501008 or gnl_DSMZ_unitig_0_quiver_consensus_2292460_2293506

5. myristoyl-CoA:acetylCoA C-myristoyltransferase, EC 2.3.1.9, 2.3.1.16
   Acetyl-CoA + Myristoyl-CoA ⇌ CoA + 3-Oxopalmitoyl-CoA  (cytosol)
   Genes: gnl_DSMZ_unitig_0_quiver_consensus_1499749_1501008 or gnl_DSMZ_unitig_0_quiver_consensus_2292460_2293506

6. Decanoyl-CoA:acetyl-CoA C-acyltransferase, EC 2.3.1.9, 2.3.1.16
   Acetyl-CoA + Decanoyl-CoA ⇌ CoA + 3-Oxododecanoyl-CoA  (cytosol)
   Genes: gnl_DSMZ_unitig_0_quiver_consensus_1499749_1501008 or gnl_DSMZ_unitig_0_quiver_consensus_2292460_2293506

7. Hexanoyl-CoA:acetyl-CoA C-acyltransferase, EC 2.3.1.9, 2.3.1.16
   Acetyl-CoA + Hexanoyl-CoA ⇌ CoA + 3-Oxooctanoyl-CoA  (cytosol)
   Genes: gnl_DSMZ_unitig_0_quiver_consensus_1499749_1501008 or gnl_DSMZ_unitig_0_quiver_consensus_2292460_2293506

8. rxn03796, EC 2.3.1.9, 2.3.1.16
   CoA + Benzoyl acetyl-CoA ⇌ H+ + Acetyl-CoA + Benzoyl-CoA  (cytosol)
   Genes: gnl_DSMZ_unitig_0_quiver_consensus_1499749_1501008 or gnl_DSMZ_unitig_0_quiver_consensus_2292460_2293506

9. Acyl-CoA:acetyl-CoA C-acyltransferase, EC 2.3.1.9, 2.3.1.16
   Acetyl-CoA + Acyl-CoA ⇌ CoA + 3-Oxoacyl-CoA  (cytosol)
   Genes: gnl_DSMZ_unitig_0_quiver_consensus_1499749_1501008 or gnl_DSMZ_unitig_0_quiver_consensus_2292460_2293506

10. Lauroyl-CoA:acetyl-CoA C-acyltransferase, EC 2.3.1.9, 2.3.1.16
   Acetyl-CoA + Lauroyl-CoA ⇌ CoA + 3-Oxotetradecanoyl-CoA  (cytosol)
   Genes: gnl_DSMZ_unitig_0_quiver_consensus_1499749_1501008 or gnl_DSMZ_unitig_0_quiver_consensus_2292460_2293506

11. rxn07681, EC 2.3.1.9, 2.3.1.16
   Acetyl-CoA + OPC6-CoA ⇌ CoA + 3-Oxo-OPC8-CoA  (cytosol)
   Genes: gnl_DSMZ_unitig_0_quiver_consensus_1499749_1501008 or gnl_DSMZ_unitig_0_quiver_consensus_2292460_2293506

12. rxn07685, EC 2.3.1.9, 2.3.1.16
   Acetyl-CoA + OPC4-CoA ⇌ CoA + 3-Oxo-OPC6-CoA  (cytosol)
   Genes: gnl_DSMZ_unitig_0_quiver_consensus_1499749_1501008 or gnl_DSMZ_unitig_0_quiver_consensus_2292460_2293506

13. rxn07689, EC 2.3.1.9, 2.3.1.16
   Acetyl-CoA + (+)-7-Isojasmonic acid CoA ⇌ CoA + 3-Oxo-OPC4-CoA  (cytosol)
   Genes: gnl_DSMZ_unitig_0_quiver_consensus_1499749_1501008 or gnl_DSMZ_unitig_0_quiver_consensus_2292460_2293506

14. rxn07727, EC 2.3.1.9, 2.3.1.16
   Acetyl-CoA + (4Z,7Z,10Z,13Z,16Z,19Z)-Docosahexaenoyl-CoA ⇌ CoA + (6Z,9Z,12Z,15Z,18Z,21Z)-3-Oxotetracosahexa-6,9,12,15,18,21-enoyl-CoA  (cytosol)
   Genes: gnl_DSMZ_unitig_0_quiver_consensus_1499749_1501008 or gnl_DSMZ_unitig_0_quiver_consensus_2292460_2293506

15. rxn07743, EC 2.3.1.9, 2.3.1.16
   Acetyl-CoA + (4Z,7Z,10Z,13Z,16Z)-Docosapentaenoyl-CoA ⇌ CoA + (6Z,9Z,12Z,15Z,18Z)-3-Oxotetracosapenta-6,9,12,15,18-enoyl-CoA  (cytosol)
   Genes: gnl_DSMZ_unitig_0_quiver_consensus_1499749_1501008 or gnl_DSMZ_unitig_0_quiver_consensus_2292460_2293506

16. 7-methyl-3-oxo-6-octenoyl-CoA:acetyl-CoA C-acyltransferase, EC 2.3.1.9, 2.3.1.16
   CoA + 7-Methyl-3-oxo-6-octenoyl-CoA ⇌ Acetyl-CoA + 5-Methylhex-4-enoyl-CoA  (cytosol)
   Genes: gnl_DSMZ_unitig_0_quiver_consensus_1499749_1501008 or gnl_DSMZ_unitig_0_quiver_consensus_2292460_2293506

17. 3-methylcrotonyl-CoA:acetyl-CoA C-acyltransferase, EC 2.3.1.9, 2.3.1.16
   CoA + 5-Methyl-3-oxo-4-hexenoyl-CoA ⇌ H+ + Acetyl-CoA + Dimethylacryloyl-CoA  (cytosol)
   Genes: gnl_DSMZ_unitig_0_quiver_consensus_1499749_1501008 or gnl_DSMZ_unitig_0_quiver_consensus_2292460_2293506

18. 3-cis-Dodecenoyl-CoA delta3-cis-delta2-trans-isomerase, EC 5.3.3.8
   (3Z)-Dodecenoyl-CoA ⇌ H+ + (2E)-Dodecenoyl-CoA  (cytosol)
   Genes: gnl_DSMZ_unitig_0_quiver_consensus_3280824_3278668 or gnl_DSMZ_unitig_0_quiver_consensus_41899_44052

19. cis,cis-3,6-Dodecadienoyl-CoA delta3-cis-delta2-trans-isomerase, EC 5.3.3.8
   cis,cis-3,6-Dodecadienoyl-CoA ⇌ trans,cis-Lauro-2,6-dienoyl-CoA  (cytosol)
   Genes: gnl_DSMZ_unitig_0_quiver_consensus_3280824_3278668 or gnl_DSMZ_unitig_0_quiver_consensus_41899_44052

20. acetyl-CoA C-acyltransferase, putative / 3-ketoacyl-CoA thiolase, putative, EC 2.3.1.9, 2.3.1.16
   CoA + 3alpha,7alpha-Dihydroxy-5beta-24-oxocholestanoyl-CoA → Propionyl-CoA + Chenodeoxyglycocholoyl-CoA  (cytosol)
   Genes: gnl_DSMZ_unitig_0_quiver_consensus_1499749_1501008 or gnl_DSMZ_unitig_0_quiver_consensus_2292460_2293506

21. hexadecenoyl-coa cis-trans isomerization, EC 5.3.3.8
   Hexadecenoyl-CoA → H+ + (2E)-Hexadecenoyl-CoA  (cytosol)
   Genes: gnl_DSMZ_unitig_0_quiver_consensus_3280824_3278668 or gnl_DSMZ_unitig_0_quiver_consensus_41899_44052

22. 3-ketoacyl-CoA thiolase, EC 2.3.1.9, 2.3.1.16
   CoA + 3-Oxostearoyl-CoA → H+ + Acetyl-CoA + Palmitoyl-CoA  (cytosol)
   Genes: gnl_DSMZ_unitig_0_quiver_consensus_1499749_1501008 or gnl_DSMZ_unitig_0_quiver_consensus_2292460_2293506

23. acyl-CoA oxidase (hexadecanoyl-CoA), peroxisomal, EC 1.3.3.6
   O2 + Palmitoyl-CoA → H2O2 + (2E)-Hexadecenoyl-CoA  (cytosol)
   Genes: gnl_DSMZ_unitig_0_quiver_consensus_1495936_1494068 or gnl_DSMZ_unitig_0_quiver_consensus_2676364_2675207

24. Octadecenoyl-coa cis-trans isomerization, EC 5.3.3.8
   Octadecenoyl-CoA → (2E)-Octadecenoyl-CoA  (cytosol)
   Genes: gnl_DSMZ_unitig_0_quiver_consensus_3280824_3278668 or gnl_DSMZ_unitig_0_quiver_consensus_41899_44052

25. tetradecenoyl-coa cis-trans isomerization, EC 5.3.3.8
   Tetradecenoyl-CoA → H+ + (2E)-Tetradecenoyl-CoA  (cytosol)
   Genes: gnl_DSMZ_unitig_0_quiver_consensus_3280824_3278668 or gnl_DSMZ_unitig_0_quiver_consensus_41899_44052

26. acyl-CoA oxidase (octadecanoyl-CoA), peroxisomal, EC 1.3.3.6
   H+ + O2 + strcoa → H2O2 + (2E)-Octadecenoyl-CoA  (cytosol)
   Genes: gnl_DSMZ_unitig_0_quiver_consensus_1495936_1494068 or gnl_DSMZ_unitig_0_quiver_consensus_2676364_2675207

27. acyl-CoA oxidase, EC 1.3.3.6
   O2 + Myristoyl-CoA → H2O2 + (2E)-Tetradecenoyl-CoA  (cytosol)
   Genes: gnl_DSMZ_unitig_0_quiver_consensus_1495936_1494068 or gnl_DSMZ_unitig_0_quiver_consensus_2676364_2675207

28. acyl-CoA oxidase (dodecanoyl-CoA), peroxisomal, EC 1.3.3.6
   O2 + Lauroyl-CoA → H2O2 + (2E)-Dodecenoyl-CoA  (cytosol)
   Genes: gnl_DSMZ_unitig_0_quiver_consensus_1495936_1494068 or gnl_DSMZ_unitig_0_quiver_consensus_2676364_2675207

29. acyl-CoA oxidase (decanoyl-CoA), peroxisomal, EC 1.3.3.6
   O2 + Decanoyl-CoA → H2O2 + (2E)-Decenoyl-CoA  (cytosol)
   Genes: gnl_DSMZ_unitig_0_quiver_consensus_1495936_1494068 or gnl_DSMZ_unitig_0_quiver_consensus_2676364_2675207

Genes: gnl_DSMZ_unitig_0_quiver_consensus_1499749_1501008, gnl_DSMZ_unitig_0_quiver_consensus_2292460_2293506, gnl_DSMZ_unitig_0_quiver_consensus_3280824_3278668, gnl_DSMZ_unitig_0_quiver_consensus_41899_44052, gnl_DSMZ_unitig_0_quiver_consensus_1495936_1494068, gnl_DSMZ_unitig_0_quiver_consensus_2676364_2675207

Subsystem: 9-cis, 11-trans-octadecadienoyl-CoA degradation (isomerase-dependent, yeast)